One subsystem of blankName (saracardoso/Metabolic_Models), a genome-scale metabolic model of Homo sapiens: 56 reactions and 3 genes.

1. MAR02591, EC 2.3.1.21
   CoA + O-acetylcarnitine => acetyl-CoA + L-carnitine  (cytosol)
   Genes: CPT1A or CPT1C or CPT1B
   Evidence: PMID 14598172, 2351134, 6361812, 8132483 Closed in the default model.

2. MAR00159, EC 2.3.1.21
   butyryl-CoA + L-carnitine <=> CoA + O-butanoylcarnitine  (cytosol)
   Genes: CPT1A or CPT1C or CPT1B
   Evidence: PMID 12133002, 4475632, 5810070

3. MAR02594, EC 2.3.1.21
   CoA + O-propanoylcarnitine <=> L-carnitine + propanoyl-CoA  (cytosol)
   Genes: CPT1A or CPT1C or CPT1B
   Evidence: PMID 12133002, 4475632, 5810070

4. MAR02599, EC 2.3.1.21
   CoA + malonyl-carnitin <=> L-carnitine + malonyl-CoA  (cytosol)
   Genes: CPT1A or CPT1C or CPT1B
   Evidence: PMID 1735445, 1988962, 2355017, 6361812, 7892212

5. MAR02602, EC 2.3.1.21
   CoA + dodecanoylcarnitine <=> lauroyl-CoA + L-carnitine  (cytosol)
   Genes: CPT1A or CPT1C or CPT1B

6. MAR02605, EC 2.3.1.21
   CoA + tridecanoylcarnitine <=> L-carnitine + tridecanoyl-CoA  (cytosol)
   Genes: CPT1A or CPT1C or CPT1B

7. MAR02611, EC 2.3.1.21
   (9E)-tetradecenoyl-CoA + L-carnitine <=> CoA + tetradecenoylcarnitine(5)  (cytosol)
   Genes: CPT1A or CPT1C or CPT1B

8. MAR02614, EC 2.3.1.21
   (7Z)-tetradecenoyl-CoA + L-carnitine <=> CoA + tetradecenoylcarnitine(7)  (cytosol)
   Genes: CPT1A or CPT1C or CPT1B

9. MAR02620, EC 2.3.1.21
   5-tetradecenoyl-CoA + L-carnitine <=> CoA + tetradecenoylcarnitine(9)  (cytosol)
   Genes: CPT1A or CPT1C or CPT1B

10. MAR02623, EC 2.3.1.21
   CoA + pentadecanoylcarnitine <=> L-carnitine + pentadecanoyl-CoA  (cytosol)
   Genes: CPT1A or CPT1C or CPT1B

11. MAR02633, EC 2.3.1.21
   7-hexadecenoyl-CoA + L-carnitine <=> CoA + hexadecenoylcarnitine(9)  (cytosol)
   Genes: CPT1A or CPT1C or CPT1B

12. MAR02636, EC 2.3.1.21
   CoA + palmitoleoyl-carnitine <=> L-carnitine + palmitoleoyl-CoA  (cytosol)
   Genes: CPT1A or CPT1C or CPT1B
   Evidence: PMID 1735445, 1988962, 2355017, 6361812, 7892212

13. MAR02642, EC 2.3.1.21
   CoA + heptadecanoylcarnitine <=> heptadecanoyl-CoA + L-carnitine  (cytosol)
   Genes: CPT1A or CPT1C or CPT1B

14. MAR02648, EC 2.3.1.21
   (10Z)-heptadecenoyl-CoA + L-carnitine <=> CoA + heptadecenoylcarnitine(7)  (cytosol)
   Genes: CPT1A or CPT1C or CPT1B

15. MAR02651, EC 2.3.1.21
   9-heptadecenoyl-CoA + L-carnitine <=> CoA + heptadecenoylcarnitine(8)  (cytosol)
   Genes: CPT1A or CPT1C or CPT1B

16. MAR02654, EC 2.3.1.21
   CoA + stearoylcarnitine <=> L-carnitine + stearoyl-CoA  (cytosol)
   Genes: CPT1A or CPT1C or CPT1B

17. MAR02657, EC 2.3.1.21
   (13Z)-octadecenoyl-CoA + L-carnitine => CoA + octadecenoylcarnitine(5)  (cytosol)
   Genes: CPT1A or CPT1C or CPT1B Closed in the default model.

18. MAR02660, EC 2.3.1.21
   CoA + octadecenoylcarnitine(7) <=> cis-vaccenoyl-CoA + L-carnitine  (cytosol)
   Genes: CPT1A or CPT1C or CPT1B

19. MAR02663, EC 2.3.1.21
   CoA + L-oleoylcarnitine <=> L-carnitine + oleoyl-CoA  (cytosol)
   Genes: CPT1A or CPT1C or CPT1B
   Evidence: PMID 1735445, 1988962, 2355017, 6361812, 7892212

20. MAR02666, EC 2.3.1.21
   (9E)-octadecenoyl-CoA + L-carnitine <=> (9E)-octadecenoylcarnitine + CoA  (cytosol)
   Genes: CPT1A or CPT1C or CPT1B

21. MAR02669, EC 2.3.1.21
   (7Z)-octadecenoyl-CoA + L-carnitine <=> CoA + octadecenoylcarnitine(11)  (cytosol)
   Genes: CPT1A or CPT1C or CPT1B

22. MAR02672, EC 2.3.1.21
   (6Z,9Z)-octadecadienoyl-CoA + L-carnitine => (6Z,9Z)-octadecadienoylcarnitine + CoA  (cytosol)
   Genes: CPT1A or CPT1C or CPT1B Closed in the default model.

23. MAR02675, EC 2.3.1.21
   CoA + nonadecanoylcarnitine <=> L-carnitine + nonadecanoyl-CoA  (cytosol)
   Genes: CPT1A or CPT1C or CPT1B

24. MAR02678, EC 2.3.1.21
   CoA + eicosanoylcarnitine <=> eicosanoyl-CoA + L-carnitine  (cytosol)
   Genes: CPT1A or CPT1C or CPT1B

25. MAR02681, EC 2.3.1.21
   (13Z)-eicosenoyl-CoA + L-carnitine <=> CoA + eicosenoylcarnitine(7)  (cytosol)
   Genes: CPT1A or CPT1C or CPT1B

26. MAR02684, EC 2.3.1.21
   (11Z)-eicosenoyl-CoA + L-carnitine <=> CoA + eicosenoylcarnitine(9)  (cytosol)
   Genes: CPT1A or CPT1C or CPT1B

27. MAR02687, EC 2.3.1.21
   9-eicosenoyl-CoA + L-carnitine <=> CoA + eicosenoylcarnitine(11)  (cytosol)
   Genes: CPT1A or CPT1C or CPT1B

28. MAR02690, EC 2.3.1.21
   (8Z,11Z)-eicosadienoyl-CoA + L-carnitine <=> (8Z,11Z)-eicosadienoylcarnitine + CoA  (cytosol)
   Genes: CPT1A or CPT1C or CPT1B

29. MAR02693, EC 2.3.1.21
   (5Z,8Z,11Z)-eicosatrienoyl-CoA + L-carnitine <=> (5Z,8Z,11Z)-eicosatrienoylcarnitine + CoA  (cytosol)
   Genes: CPT1A or CPT1C or CPT1B

30. MAR02699, EC 2.3.1.21
   CoA + heneicosanoylcarnitine <=> heneicosanoyl-CoA + L-carnitine  (cytosol)
   Genes: CPT1A or CPT1C or CPT1B

31. MAR02702, EC 2.3.1.21
   CoA + docosanoylcarnitine <=> docosanoyl-CoA + L-carnitine  (cytosol)
   Genes: CPT1A or CPT1C or CPT1B

32. MAR02705, EC 2.3.1.21
   (13Z)-docosenoyl-CoA + L-carnitine <=> CoA + docosenoylcarnitine  (cytosol)
   Genes: CPT1A or CPT1C or CPT1B

33. MAR02708, EC 2.3.1.21
   (11Z)-docosenoyl-CoA + L-carnitine <=> CoA + docosenoylcarnitine(11)  (cytosol)
   Genes: CPT1A or CPT1C or CPT1B

34. MAR02711, EC 2.3.1.21
   CoA + octadecatrienoylcarnitine <=> L-carnitine + linolenoyl-CoA  (cytosol)
   Genes: CPT1A or CPT1C or CPT1B

35. MAR02714, EC 2.3.1.21
   (6Z,9Z,12Z,15Z)-octadecatetraenoyl-CoA + L-carnitine <=> (6Z,9Z,12Z,15Z)-octadecatetraenoylcarnitine + CoA  (cytosol)
   Genes: CPT1A or CPT1C or CPT1B

36. MAR02717, EC 2.3.1.21
   (8Z,11Z,14Z,17Z)-eicosatetraenoyl-CoA + L-carnitine <=> (8Z,11Z,14Z,17Z)-eicosatetraenoylcarnitine + CoA  (cytosol)
   Genes: CPT1A or CPT1C or CPT1B

37. MAR02720, EC 2.3.1.21
   (5Z,8Z,11Z,14Z,17Z)-eicosapentaenoyl-CoA + L-carnitine <=> (5Z,8Z,11Z,14Z,17Z)-eicosapentaenoylcarnitine + CoA  (cytosol)
   Genes: CPT1A or CPT1C or CPT1B

38. MAR02726, EC 2.3.1.21
   (7Z,10Z,13Z,16Z,19Z)-docosapentaenoyl-CoA + L-carnitine <=> (7Z,10Z,13Z,16Z,19Z)-docosapentaenoylcarnitine + CoA  (cytosol)
   Genes: CPT1A or CPT1C or CPT1B

39. MAR02730, EC 2.3.1.21
   (4Z,7Z,10Z,13Z,16Z,19Z)-docosahexaenoyl-CoA + L-carnitine <=> CoA + docosahexaenoylcarnitine  (cytosol)
   Genes: CPT1A or CPT1C or CPT1B

40. MAR02733, EC 2.3.1.21
   (11Z,14Z,17Z)-eicosatrienoyl-CoA + L-carnitine <=> (11Z,14Z,17Z)-eicosatrienoylcarnitine + CoA  (cytosol)
   Genes: CPT1A or CPT1C or CPT1B

41. MAR02736, EC 2.3.1.21
   13,16,19-docosatrienoyl-CoA + L-carnitine <=> 13,16,19-docosatrienoylcarnitine + CoA  (cytosol)
   Genes: CPT1A or CPT1C or CPT1B

42. MAR02739, EC 2.3.1.21
   10,13,16,19-docosatetraenoyl-CoA + L-carnitine <=> 10,13,16,19-docosatetraenoylcarnitine + CoA  (cytosol)
   Genes: CPT1A or CPT1C or CPT1B

43. MAR02746, EC 2.3.1.21
   CoA + gamma-linolenoylcarnitine <=> gamma-linolenoyl-CoA + L-carnitine  (cytosol)
   Genes: CPT1A or CPT1C or CPT1B

44. MAR02752, EC 2.3.1.21
   CoA + eicosatrienoylcarnitine <=> dihomo-gamma-linolenoyl-CoA + L-carnitine  (cytosol)
   Genes: CPT1A or CPT1C or CPT1B

45. MAR02755, EC 2.3.1.21
   arachidonyl-carnitine + CoA <=> arachidonyl-CoA + L-carnitine  (cytosol)
   Genes: CPT1A or CPT1C or CPT1B
   Evidence: PMID 1735445, 1988962, 2355017, 6361812, 7892212

46. MAR02759, EC 2.3.1.21
   (7Z,10Z,13Z,16Z)-docosatetraenoyl-CoA + L-carnitine <=> CoA + ocosatetraenoylcarnitine  (cytosol)
   Genes: CPT1A or CPT1C or CPT1B

47. MAR02762, EC 2.3.1.21
   (4Z,7Z,10Z,13Z,16Z)-docosapentaenoyl-CoA + L-carnitine <=> (4Z,7Z,10Z,13Z,16Z)-docosapentaenoylcarnitine + CoA  (cytosol)
   Genes: CPT1A or CPT1C or CPT1B

48. MAR02768, EC 2.3.1.21
   (11Z,14Z)-eicosadienoyl-CoA + L-carnitine <=> CoA + eicosadienoylcarnitine  (cytosol)
   Genes: CPT1A or CPT1C or CPT1B

49. MAR02771, EC 2.3.1.21
   (13Z,16Z)-docosadienoyl-CoA + L-carnitine <=> (13Z,16Z)-docosadienoylcarnitine + CoA + H+  (cytosol)
   Genes: CPT1A or CPT1C or CPT1B

50. MAR02774, EC 2.3.1.21
   10,13,16-docosatrienoyl-CoA + L-carnitine <=> 10,13,16-docosatrienoylcarnitine + CoA  (cytosol)
   Genes: CPT1A or CPT1C or CPT1B

51. MAR02877, EC 2.3.1.21
   12,15,18,21-tetracosatetraenoyl-CoA + L-carnitine <=> 12,15,18,21-tetracosatetraenoylcarnitine + CoA  (cytosol)
   Genes: CPT1A or CPT1C or CPT1B

52. MAR03521
   4(R),8-dimethyl-nonanoyl-CoA + L-carnitine <=> 4,8-dimethylnonanoylcarnitine + CoA  (cytosol)

53. MAR02608, EC 2.3.1.21
   CoA + tetradecanoylcarnitine => L-carnitine + myristoyl-CoA  (cytosol)
   Genes: CPT1A or CPT1C or CPT1B Closed in the default model.

54. MAR02626, EC 2.3.1.21
   CoA + L-palmitoylcarnitine => L-carnitine + palmitoyl-CoA  (cytosol)
   Genes: CPT1A or CPT1C or CPT1B
   Evidence: PMID 1735445, 1988962, 2355017, 6361812, 7892212, 14517221, 9691089, 11790793, 14711372, 11356169, 9344464 Closed in the default model.

55. MAR02742, EC 2.3.1.21
   CoA + linoleic-carnitine => L-carnitine + linoleoyl-CoA  (cytosol)
   Genes: CPT1A or CPT1C or CPT1B
   Evidence: PMID 1735445, 1988962, 2355017, 6361812, 7892212 Closed in the default model.

56. MAR03032, EC 2.3.1.21
   CoA + L-octanoylcarnitine => L-carnitine + octanoyl-CoA  (cytosol)
   Genes: CPT1A or CPT1C or CPT1B
   Evidence: PMID 1735445, 1988962, 2355017, 6361812, 7892212 Closed in the default model.

Subsystem: Carnitine shuttle (cytosolic)